Propanoate Metabolism in an organism or community that the file does not name
Subsystem of sma_target_model_sco_complete (kaist-sbml/gem), a genome-scale metabolic model of an organism or community that the file does not name. It holds 6 reactions and 34 genes.

- Succinyl-CoA ⇌ (R)-Methylmalonyl-CoA in the cytoplasm. methylmalonyl-CoA mutase, encoded by SAP1_RS10765 or SAP1_RS10760 or SAP1_RS15145 or SAP1_RS10110 or SAP1_RS17555 or SAP1_RS14775.
- (R)-Methylmalonyl-CoA ⇌ (S)-Methylmalonyl-CoA in the cytoplasm. methylmalonyl-CoA epimerase (EC 5.1.99.1), encoded by SAP1_RS14900.
- NAD+ + Malonate semialdehyde + CoA → CO2 + NADH + Acetyl-CoA in the cytoplasm. methylmalonate-semialdehyde dehydrogenase (malonic semialdehyde) (EC 1.2.1, 1.2.1.18, 1.2.1.27), encoded by SAP1_RS17825 or SAP1_RS33980 or SAP1_RS13545 or SAP1_RS13635 or SAP1_RS27635 or SAP1_RS35785 or SAP1_RS30250 or SAP1_RS04430 or SAP1_RS24095 or SAP1_RS17380 or SAP1_RS08625 or SAP1_RS19705 or SAP1_RS36740 or SAP1_RS13490 or SAP1_RS34645 or SAP1_RS36865 or SAP1_RS25945 or SAP1_RS36965.
- (S)-Methylmalonate semialdehyde + CoA + NAD+ → CO2 + Propanoyl-CoA + NADH in the cytoplasm. methylmalonate-semialdehyde dehydrogenase (methymalonate semialdehyde), encoded by SAP1_RS17825 or SAP1_RS33980 or SAP1_RS13545 or SAP1_RS13635 or SAP1_RS27635 or SAP1_RS35785 or SAP1_RS30250 or SAP1_RS04430 or SAP1_RS24095 or SAP1_RS17380 or SAP1_RS08625 or SAP1_RS19705 or SAP1_RS36740 or SAP1_RS13490 or SAP1_RS34645 or SAP1_RS36865 or SAP1_RS25945 or SAP1_RS36965.
- Propanoyl-CoA + ATP + Bicarbonate → H+ + ADP + Phosphate + (S)-Methylmalonyl-CoA in the cytoplasm. propionyl-CoA carboxylase (EC 6.4.1.3), encoded by (SAP1_RS20055 and SAP1_RS14135 and SAP1_RS17305 and SAP1_RS12080 and SAP1_RS27305 and SAP1_RS20050 and SAP1_RS34505 and SAP1_RS17330 and SAP1_RS27300) or (SAP1_RS20055 and SAP1_RS14135 and SAP1_RS17305 and SAP1_RS12080 and SAP1_RS27305 and SAP1_RS20050 and SAP1_RS34505 and SAP1_RS17330 and SAP1_RS27300) or SAP1_RS20050 or SAP1_RS34505 or SAP1_RS17330 or SAP1_RS27300.
- NAD+ + (S)-Methylmalonate semialdehyde + CoA → (R)-Methylmalonyl-CoA + NADH + H+ in the cytoplasm. methylmalonate-semialdehyde dehydrogenase (methymalonate semialdehyde, non-decarboxylating), encoded by SAP1_RS17825 or SAP1_RS33980 or SAP1_RS13545 or SAP1_RS13635 or SAP1_RS27635 or SAP1_RS35785 or SAP1_RS30250 or SAP1_RS04430 or SAP1_RS24095 or SAP1_RS17380 or SAP1_RS08625 or SAP1_RS19705 or SAP1_RS36740 or SAP1_RS13490 or SAP1_RS34645 or SAP1_RS36865 or SAP1_RS25945 or SAP1_RS36965.